# De Novo Triacylglycerol Biosynthesis TG(18:2(9Z,12Z)/22:4(7Z,10Z,13Z,16Z)/20:3(8Z,11Z,14Z)) (SMP0159556)

Organism: Bos taurus
Category: Metabolite Pathway / Metabolic
Propagated by homology from SMP0033288

## Description
A triglyceride (TG, triacylglycerol, TAG, or triacylglyceride) is an ester derived from glycerol and three fatty acids. Triglycerides are the main constituents of body fat in humans and other animals, as well as vegetable fat. They are also present in the blood to enable the bidirectional transference of adipose fat and blood glucose from the liver, and are a major component of human skin oils. (Wikipedia) De novo biosynthesis of triglycerides is also known as the phosphatidic acid pathway, and it is mainly associated with the liver and adipose tissue. All membrane-localized enzymes are coloured dark green in the image. First, dihydroxyacetone phosphate (or glycerone phosphate) from glycolysis is used by the cytosolic enzyme glycerol-3-phosphate dehydrogenase [NAD(+)] to synthesize sn-glycerol 3-phosphate. Second, the mitochondrial outer membrane enzyme glycerol-3-phosphate acyltransferase esterifies an acyl-group to the sn-1 position of sn-glycerol 3-phosphate to form 1-acyl-sn-glycerol 3-phosphate (lysophosphatidic acid or LPA). The next three steps are localized to the endoplasmic reticulum membrane. The enzyme 1-acyl-sn-glycerol-3-phosphate acyltransferase converts LPA into phosphatidic acid (1,2-diacyl-sn-glycerol 3-phosphate) by esterifying an acyl-group to the sn-2 position of the glycerol backbone. Next, magnesium-dependent phosphatidate phosphatase catalyzes the conversion of phosphatidic acid into diacylglycerol. Last, the enzyme diacylglycerol O-acyltransferase synthesizes triacylglycerol from diacylglycerol and a fatty acyl-CoA.

## Reactions among these elements
1. Dihydroxyacetone phosphate + NADH => Glycerol 3-phosphate + NAD; catalyst: Glycerol-3-phosphate dehydrogenase [NAD(+)], cytoplasmic (GPD1)
2. Linoleoyl-CoA + Glycerol 3-phosphate => Coenzyme A + LysoPA(18:2(9Z,12Z)/0:0); catalyst: Glycerol-3-phosphate acyltransferase (GNPAT), glycerol-3-phosphate acyltransferase
3. LysoPA(18:2(9Z,12Z)/0:0) + Adrenoyl-CoA => Coenzyme A + PA(18:2(9Z,12Z)/22:4(7Z,10Z,13Z,16Z)); catalyst: 1-Acyl-sn-glycerol-3-phosphate acyltransferase (AGPAT1)
4. PA(18:2(9Z,12Z)/22:4(7Z,10Z,13Z,16Z)) + Water => DG(18:2(9Z,12Z)/22:4(7Z,10Z,13Z,16Z)/0:0) + Phosphate; catalyst: Phosphatidate phosphatase
5. DG(18:2(9Z,12Z)/22:4(7Z,10Z,13Z,16Z)/0:0) + Dihomo-γ-Linolenoyl-CoA => TG(18:2(9Z,12Z)/22:4(7Z,10Z,13Z,16Z)/20:3(8Z,11Z,14Z)) + Coenzyme A; catalyst: Diacylglycerol O-acyltransferase

## Proteins
Glycerol-3-phosphate dehydrogenase [NAD(+)], cytoplasmic (GPD1, Q5EA88)

## Metabolites
Adrenoyl-CoA; Coenzyme A; DG(18:2(9Z,12Z)/22:4(7Z,10Z,13Z,16Z)/0:0); Dihomo-γ-Linolenoyl-CoA; Dihydroxyacetone phosphate; Glycerol 3-phosphate; Hydrogen Ion; Linoleoyl-CoA; LysoPA(18:2(9Z,12Z)/0:0); NAD; NADH; PA(18:2(9Z,12Z)/22:4(7Z,10Z,13Z,16Z)); Phosphate; TG(18:2(9Z,12Z)/22:4(7Z,10Z,13Z,16Z)/20:3(8Z,11Z,14Z)); Water

## References
PMID 16305752, PMID 16276094, PMID 11860120, PMID 19393038, PMID 11827942, PMID 12077321